A KEGG organism pathway
Organism: Streptacidiphilus sp. PB12-B1b (Prokaryotes > Bacteria > Actinomycetota > Kitasatosporales)
Derived from the reference map by orthology, which does not show that the pathway is active here.
Only part of this genome's gene assignments is listed here.

Reaction sequence 1 (genes listed for only part of it)
(1) D-Fructose 6-phosphate <=> D-Glucosamine 6-phosphate. L-Glutamine + D-Fructose 6-phosphate <=> L-Glutamate + D-Glucosamine 6-phosphate (R00768, EC 2.6.1.16). Catalysed by glutamine---fructose-6-phosphate transaminase (isomerizing): glmS (GXW83_11200).
(2) D-Glucosamine 6-phosphate <=> alpha-D-Glucosamine 1-phosphate. Reaction R02060.
(3) alpha-D-Glucosamine 1-phosphate <=> N-Acetyl-alpha-D-glucosamine 1-phosphate. Acetyl-CoA + alpha-D-Glucosamine 1-phosphate <=> CoA + N-Acetyl-alpha-D-glucosamine 1-phosphate (R05332, EC 2.3.1.157). Catalysed by bifunctional UDP-N-acetylglucosamine pyrophosphorylase / glucosamine-1-phosphate N-acetyltransferase: glmU (GXW83_30610).
(4) N-Acetyl-alpha-D-glucosamine 1-phosphate <=> UDP-N-acetyl-alpha-D-glucosamine. UTP + N-Acetyl-alpha-D-glucosamine 1-phosphate <=> Diphosphate + UDP-N-acetyl-alpha-D-glucosamine (R00416, EC 2.7.7.23). Catalysed by bifunctional UDP-N-acetylglucosamine pyrophosphorylase / glucosamine-1-phosphate N-acetyltransferase: glmU.
(5) UDP-N-acetyl-alpha-D-glucosamine <=> UDP-N-acetyl-3-(1-carboxyvinyl)-D-glucosamine. Phosphoenolpyruvate + UDP-N-acetyl-alpha-D-glucosamine <=> UDP-N-acetyl-3-(1-carboxyvinyl)-D-glucosamine + Orthophosphate (R00660, EC 2.5.1.7). Catalysed by UDP-N-acetylglucosamine 1-carboxyvinyltransferase: murA (GXW83_05795).
(6) UDP-N-acetyl-3-(1-carboxyvinyl)-D-glucosamine <=> UDP-N-acetylmuramate. Reaction R03191 or R03192.

Reaction sequence 2 (genes listed for only part of it)
(1) Ammonia <=> L-Glutamine. Reaction R00253.
(2) L-Glutamine <=> Carbamoyl phosphate. 2 ATP + L-Glutamine + HCO3- + H2O <=> 2 ADP + Orthophosphate + L-Glutamate + Carbamoyl phosphate (R00575, EC 6.3.5.5). Catalysed by carbamoyl-phosphate synthase large subunit: carB (GXW83_10380); carbamoyl-phosphate synthase small subunit: carA (GXW83_10375).
(3) Carbamoyl phosphate <=> L-Citrulline. Carbamoyl phosphate + L-Ornithine <=> Orthophosphate + L-Citrulline (R01398, EC 2.1.3.3). Catalysed by ornithine carbamoyltransferase: argF (GXW83_26085).
(4) L-Citrulline <=> N-(L-Arginino)succinate. Reaction R01954.
(5) N-(L-Arginino)succinate <=> L-Arginine. N-(L-Arginino)succinate <=> Fumarate + L-Arginine (R01086, EC 4.3.2.1). Catalysed by argininosuccinate lyase: argH (GXW83_12065).
(6) L-Arginine <=> CO2 + Ammonia. Reaction R13308.

Reaction sequence 3 (genes listed for only part of it)
(1) Glycine + Lipoylprotein <=> [Protein]-S8-aminomethyldihydrolipoyllysine + CO2. Reaction R03425.
(2) [Protein]-S8-aminomethyldihydrolipoyllysine + Tetrahydrofolate <=> Dihydrolipoylprotein + 5,10-Methylenetetrahydrofolate + Ammonia (R04125, EC 2.1.2.10). Catalysed by glycine cleavage system T protein (aminomethyltransferase): gcvT (GXW83_28135).
(3) Dihydrolipoylprotein <=> Lipoylprotein. Dihydrolipoylprotein + NAD+ <=> Lipoylprotein + NADH + H+ (R03815, EC 1.8.1.4). Catalysed by dihydrolipoyl dehydrogenase: lpdA (GXW83_08880).
(4) From the substrate of step 2: Glycine + Tetrahydrofolate <=> Ammonia + 5,10-Methylenetetrahydrofolate. Glycine + Tetrahydrofolate + NAD+ <=> 5,10-Methylenetetrahydrofolate + Ammonia + CO2 + NADH + H+ (R01221, EC 1.4.1.27). Catalysed by dihydrolipoyl dehydrogenase: lpdA; glycine cleavage system T protein (aminomethyltransferase): gcvT.

Reaction sequence 4 (genes listed for only part of it)
(1) beta-D-Glucose 6-phosphate <=> D-Glucono-1,5-lactone 6-phosphate. Reaction R02736 or R10907.
(2) D-Glucono-1,5-lactone 6-phosphate <=> 6-Phospho-D-gluconate. Reaction R02035.
(3) 6-Phospho-D-gluconate <=> D-Ribulose 5-phosphate. 6-Phospho-D-gluconate + NADP+ <=> D-Ribulose 5-phosphate + CO2 + NADPH + H+ (R01528, EC 1.1.1.44). Catalysed by 6-phosphogluconate dehydrogenase: gnd (GXW83_00015), gndA (GXW83_16940). Alternatively: 6-Phospho-D-gluconate + NAD+ <=> D-Ribulose 5-phosphate + CO2 + NADH + H+ (R10221, EC 1.1.1.343). Catalysed by 6-phosphogluconate dehydrogenase: gnd, gndA.

Further reactions
  Propanoyl-CoA <=> (S)-Methylmalonyl-CoA. ATP + Propanoyl-CoA + HCO3- <=> ADP + Orthophosphate + (S)-Methylmalonyl-CoA (R01859, EC 6.4.1.3). Catalysed by propionyl-CoA/long-chain acyl-CoA carboxylase carboxyl transferase subunit: GXW83_05345.
  (R)-Methylmalonyl-CoA <=> Succinyl-CoA (R00833, EC 5.4.99.2). Catalysed by methylmalonyl-CoA mutase: scpA (GXW83_19815).
  Long-chain trans-2-enoyl-[acyl-carrier protein] => Long-chain acyl-[acyl-carrier protein]. Long-chain acyl-[acyl-carrier protein] + NAD+ <=> Long-chain trans-2-enoyl-[acyl-carrier protein] + NADH + H+ (R13261, EC 1.3.1.118). Catalysed by meromycolic acid enoyl-[acyl-carrier protein] reductase: fabI (GXW83_25160).
  Very-long-chain trans-2-enoyl-[acyl-carrier protein] => Very-long-chain acyl-[acyl-carrier protein]. Very-long-chain acyl-[acyl-carrier protein] + NAD+ <=> Very-long-chain trans-2-enoyl-[acyl-carrier protein] + NADH + H+ (R13265, EC 1.3.1.118). Catalysed by meromycolic acid enoyl-[acyl-carrier protein] reductase: fabI.
  Ultra-long-chain mono-unsaturated trans-2-enoyl-[acyl-carrier protein] <=> Ultra-long-chain mono-unsaturated acyl-[acyl-carrier protein]. Ultra-long-chain mono-unsaturated acyl-[acyl-carrier protein] + NAD+ <=> Ultra-long-chain mono-unsaturated trans-2-enoyl-[acyl-carrier protein] + NADH + H+ (R13269, EC 1.3.1.118). Catalysed by meromycolic acid enoyl-[acyl-carrier protein] reductase: fabI.
  Ultra-long-chain di-unsaturated trans-2-enoyl-[acyl-carrier protein] <=> Ultra-long-chain di-unsaturated acyl-[acyl-carrier protein]. Ultra-long-chain di-unsaturated acyl-[acyl-carrier protein] + NAD+ <=> Ultra-long-chain di-unsaturated trans-2-enoyl-[acyl-carrier protein] + NADH + H+ (R13273, EC 1.3.1.118). Catalysed by meromycolic acid enoyl-[acyl-carrier protein] reductase: fabI.
  Acetyl-CoA <=> Pyruvate. 2 Reduced ferredoxin + Acetyl-CoA + CO2 + 2 H+ <=> 2 Oxidized ferredoxin + Pyruvate + CoA (R01196, EC 1.2.7.11). Catalysed by 2-oxoglutarate/2-oxoacid ferredoxin oxidoreductase subunit beta: GXW83_03805.
  Phosphoenolpyruvate <=> Oxaloacetate. Orthophosphate + Oxaloacetate <=> H2O + Phosphoenolpyruvate + CO2 (R00345, EC 4.1.1.31). Catalysed by phosphoenolpyruvate carboxylase: ppc (GXW83_30590).
  Succinate <=> Succinyl-CoA. ATP + Succinate + CoA <=> ADP + Orthophosphate + Succinyl-CoA (R00405, EC 6.2.1.5). Catalysed by succinyl-CoA synthetase alpha subunit: sucD (GXW83_29660); succinyl-CoA synthetase beta subunit: sucC (GXW83_29665).
  Succinyl-CoA <=> 2-Oxoglutarate. 2 Reduced ferredoxin + Succinyl-CoA + CO2 + 2 H+ <=> 2 Oxidized ferredoxin + 2-Oxoglutarate + CoA (R01197, EC 1.2.7.11, 1.2.7.3). Catalysed by 2-oxoglutarate/2-oxoacid ferredoxin oxidoreductase subunit beta: GXW83_03805.
  2-Oxoglutarate <=> L-Glutamate. L-Glutamate + NADP+ + H2O <=> 2-Oxoglutarate + Ammonia + NADPH + H+ (R00248, EC 1.4.1.13). Catalysed by glutamate synthase (NADPH) large chain: gltB (GXW83_09610).
  D-Glyceraldehyde 3-phosphate <=> Glycerone phosphate (R01015, EC 5.3.1.1). Catalysed by triosephosphate isomerase (TIM): GXW83_25785.
  D-Fructose 1,6-bisphosphate <=> D-Fructose 6-phosphate. D-Fructose 1,6-bisphosphate + H2O <=> D-Fructose 6-phosphate + Orthophosphate (R00762, EC 3.1.3.11). Catalysed by fructose-1,6-bisphosphatase II: glpX (GXW83_04635).
  7,8-Dihydroneopterin <=> 6-(Hydroxymethyl)-7,8-dihydropterin. 7,8-Dihydroneopterin <=> Glycolaldehyde + 6-(Hydroxymethyl)-7,8-dihydropterin (R03504, EC 4.1.2.25). Catalysed by 7,8-dihydroneopterin aldolase/epimerase/oxygenase: folB (GXW83_03125).
  Uroporphyrinogen III <=> Precorrin 2. 2 S-Adenosyl-L-methionine + Uroporphyrinogen III <=> 2 S-Adenosyl-L-homocysteine + Precorrin 2 (R03194, EC 2.1.1.107). Catalysed by uroporphyrinogen III methyltransferase / synthase: GXW83_31255.
  Cobalt-sirohydrochlorin <=> Cobalt-factor III. Cobalt-sirohydrochlorin + S-Adenosyl-L-methionine <=> Cobalt-factor III + S-Adenosyl-L-homocysteine (R05808, EC 2.1.1.151). Catalysed by precorrin-2/cobalt-factor-2 C20-methyltransferase: cobI (GXW83_25505).
  5'-Phosphoribosyl-N-formylglycinamide <=> 2-(Formamido)-N1-(5'-phosphoribosyl)acetamidine. ATP + 5'-Phosphoribosyl-N-formylglycinamide + L-Glutamine + H2O <=> ADP + Orthophosphate + 2-(Formamido)-N1-(5'-phosphoribosyl)acetamidine + L-Glutamate (R04463, EC 6.3.5.3). Catalysed by phosphoribosylformylglycinamidine synthase subunit PurL: purL (GXW83_32540).
  1-(5'-Phosphoribosyl)-5-amino-4-imidazolecarboxamide <=> 1-(5'-Phosphoribosyl)-5-formamido-4-imidazolecarboxamide. 10-Formyltetrahydrofolate + 1-(5'-Phosphoribosyl)-5-amino-4-imidazolecarboxamide <=> Tetrahydrofolate + 1-(5'-Phosphoribosyl)-5-formamido-4-imidazolecarboxamide (R04560, EC 2.1.2.3). Catalysed by phosphoribosylaminoimidazolecarboxamide formyltransferase / IMP cyclohydrolase: purH (GXW83_29635).
  1-(5'-Phosphoribosyl)-5-formamido-4-imidazolecarboxamide <=> IMP. IMP + H2O <=> 1-(5'-Phosphoribosyl)-5-formamido-4-imidazolecarboxamide (R01127, EC 3.5.4.10). Catalysed by phosphoribosylaminoimidazolecarboxamide formyltransferase / IMP cyclohydrolase: purH.
  Pyruvate <=> (S)-2-Acetolactate. (S)-2-Acetolactate + CO2 <=> 2 Pyruvate (R00226, EC 2.2.1.6). Catalysed by acetolactate synthase I/III small subunit: ilvN (GXW83_27995).
  2-Oxobutanoate <=> (S)-2-Aceto-2-hydroxybutanoate. Pyruvate + 2-Oxobutanoate <=> (S)-2-Aceto-2-hydroxybutanoate + CO2 (R08648, EC 2.2.1.6). Catalysed by acetolactate synthase I/III small subunit: ilvN.
  D-Fructose 6-phosphate <=> D-Fructose 1,6-bisphosphate. ATP + D-Fructose 6-phosphate <=> ADP + D-Fructose 1,6-bisphosphate (R00756, EC 2.7.1.11). Catalysed by ATP-dependent phosphofructokinase / diphosphate-dependent phosphofructokinase: GXW83_11300.
  Phosphoenolpyruvate <=> Pyruvate. ATP + Pyruvate <=> ADP + Phosphoenolpyruvate (R00200, EC 2.7.1.40). Catalysed by pyruvate kinase: pyk (GXW83_09635), pyk (GXW83_28850).
  5-Aminopentanoate <=> 5-Oxopentanoate. 5-Aminopentanoate + 2-Oxoglutarate <=> 5-Oxopentanoate + L-Glutamate (R02274, EC 2.6.1.48). Catalysed by 4-aminobutyrate aminotransferase / (S)-3-amino-2-methylpropionate transaminase / 5-aminovalerate transaminase: gabT (GXW83_27155).
  Precorrin 2 <=> Precorrin 3A. S-Adenosyl-L-methionine + Precorrin 2 <=> S-Adenosyl-L-homocysteine + Precorrin 3A + H+ (R03948, EC 2.1.1.130). Catalysed by precorrin-2/cobalt-factor-2 C20-methyltransferase: cobI.
  Phosphoribosyl-AMP <=> 5-(5-Phospho-D-ribosylaminoformimino)-1-(5-phosphoribosyl)-imidazole-4-carboxamide. Phosphoribosyl-AMP + H2O <=> 5-(5-Phospho-D-ribosylaminoformimino)-1-(5-phosphoribosyl)-imidazole-4-carboxamide (R04037, EC 3.5.4.19). Catalysed by phosphoribosyl-AMP cyclohydrolase: hisI (GXW83_09520).
  L-Histidinol <=> L-Histidinal. L-Histidinol + NAD+ <=> L-Histidinal + NADH + H+ (R03012, EC 1.1.1.23). Catalysed by histidinol dehydrogenase: hisD (GXW83_09475).
  L-Histidinal <=> L-Histidine. L-Histidinal + H2O + NAD+ <=> L-Histidine + NADH + H+ (R01163, EC 1.1.1.23). Catalysed by histidinol dehydrogenase: hisD.
  5-Aminolevulinate <=> Porphobilinogen. 2 5-Aminolevulinate <=> Porphobilinogen + 2 H2O (R00036, EC 4.2.1.24). Catalysed by porphobilinogen synthase: hemB (GXW83_31250).
  Hydroxymethylbilane <=> Uroporphyrinogen III. Hydroxymethylbilane <=> Uroporphyrinogen III + H2O (R03165, EC 4.2.1.75). Catalysed by uroporphyrinogen III methyltransferase / synthase: GXW83_31255.
  N-Succinyl-2-L-amino-6-oxoheptanedioate <=> N-Succinyl-LL-2,6-diaminoheptanedioate. N-Succinyl-LL-2,6-diaminoheptanedioate + 2-Oxoglutarate <=> N-Succinyl-2-L-amino-6-oxoheptanedioate + L-Glutamate (R04475, EC 2.6.1.17). Catalysed by N-succinyldiaminopimelate aminotransferase: GXW83_32725.
  L-Homocysteine <=> L-Methionine. 5-Methyltetrahydropteroyltri-L-glutamate + L-Homocysteine <=> Tetrahydropteroyltri-L-glutamate + L-Methionine (R04405, EC 2.1.1.14). Catalysed by 5-methyltetrahydropteroyltriglutamate--homocysteine methyltransferase: metE (GXW83_15005).
  Phenylacetic acid <=> Phenylacetyl-CoA. ATP + Phenylacetic acid + CoA <=> AMP + Diphosphate + Phenylacetyl-CoA (R02539, EC 6.2.1.30). Catalysed by phenylacetate-CoA ligase: paaF (GXW83_16065).
  4-Methyl-2-oxopentanoate + Thiamin diphosphate <=> 3-Methyl-1-hydroxybutyl-ThPP + CO2 (R07601, EC 1.2.4.4). Catalysed by 2-oxoisovalerate dehydrogenase E1 component subunit alpha: pdhA (GXW83_00195), pdhA (GXW83_32935).
  3-Methyl-1-hydroxybutyl-ThPP + Enzyme N6-(lipoyl)lysine <=> [Dihydrolipoyllysine-residue (2-methylpropanoyl)transferase] S-(3-methylbutanoyl)dihydrolipoyllysine + Thiamin diphosphate (R07602, EC 1.2.4.4). Catalysed by 2-oxoisovalerate dehydrogenase E1 component subunit alpha: pdhA.
  Enzyme N6-(dihydrolipoyl)lysine <=> Enzyme N6-(lipoyl)lysine. Enzyme N6-(dihydrolipoyl)lysine + NAD+ <=> Enzyme N6-(lipoyl)lysine + NADH + H+ (R07618, EC 1.8.1.4). Catalysed by dihydrolipoyl dehydrogenase: lpdA.
  2-C-Methyl-D-erythritol 2,4-cyclodiphosphate <=> 1-Hydroxy-2-methyl-2-butenyl 4-diphosphate. 2-C-Methyl-D-erythritol 2,4-cyclodiphosphate + 2 Reduced ferredoxin <=> 1-Hydroxy-2-methyl-2-butenyl 4-diphosphate + H2O + 2 Oxidized ferredoxin (R08689, EC 1.17.7.1). Catalysed by (E)-4-hydroxy-3-methylbut-2-enyl-diphosphate synthase: ispG (GXW83_12675), ispG (GXW83_27115).
  2-C-Methyl-D-erythritol 2,4-cyclodiphosphate <=> 1-Hydroxy-2-methyl-2-butenyl 4-diphosphate. 1-Hydroxy-2-methyl-2-butenyl 4-diphosphate + H2O + Oxidized flavodoxin <=> 2-C-Methyl-D-erythritol 2,4-cyclodiphosphate + Reduced flavodoxin (R10859, EC 1.17.7.3). Catalysed by (E)-4-hydroxy-3-methylbut-2-enyl-diphosphate synthase: ispG.
  N-Acetyl-L-glutamate <=> N-Acetyl-L-glutamate 5-phosphate. ATP + N-Acetyl-L-glutamate <=> ADP + N-Acetyl-L-glutamate 5-phosphate (R02649, EC 2.7.2.8). Catalysed by acetylglutamate kinase: argB (GXW83_12045).
  Pantetheine 4'-phosphate <=> Dephospho-CoA. ATP + Pantetheine 4'-phosphate <=> Diphosphate + Dephospho-CoA (R03035, EC 2.7.7.3). Catalysed by pantetheine-phosphate adenylyltransferase: coaD (GXW83_27740).
  3-Dehydroquinate <=> 3-Dehydroshikimate. 3-Dehydroquinate <=> 3-Dehydroshikimate + H2O (R03084, EC 4.2.1.10). Catalysed by 3-dehydroquinate dehydratase II: aroQ (GXW83_12410).
  (S)-Dihydroorotate <=> Orotate. (S)-Dihydroorotate + NAD+ <=> Orotate + H+ + NADH (R01869, EC 1.3.1.14). Catalysed by dihydroorotate dehydrogenase (NAD+) catalytic subunit: GXW83_10395.
  (2S)-Lactyl-2-diphospho-5'-guanosine + 7,8-Didemethyl-8-hydroxy-5-deazariboflavin <=> Coenzyme F420-0. 7,8-Didemethyl-8-hydroxy-5-deazariboflavin + (2S)-Lactyl-2-diphospho-5'-guanosine <=> Coenzyme F420-0 + GMP (R09398, EC 2.7.8.28). Catalysed by LPPG:FO 2-phospho-L-lactate transferase: GXW83_05540.
  Allantoate <=> Urea. Allantoate + H2O <=> (S)-Ureidoglycolate + Urea (R02422, EC 3.5.3.4). Catalysed by allantoicase: alc (GXW83_10050).
  Dehypoxanthine futalosine <=> Cyclic dehypoxanthine futalosine. Dehypoxanthine futalosine + S-Adenosyl-L-methionine <=> Cyclic dehypoxanthine futalosine + 5'-Deoxyadenosine + L-Methionine (R08588, EC 1.21.98.1). Catalysed by cyclic dehypoxanthinyl futalosine synthase: mqnC (GXW83_03695).
  Very-long-chain acyl-CoA <=> Very-long-chain alpha-carboxyacyl-CoA. ATP + Very-long-chain acyl-CoA + HCO3- <=> ADP + Orthophosphate + Very-long-chain alpha-carboxyacyl-CoA (R13256, EC 6.4.1.-). Catalysed by propionyl-CoA/long-chain acyl-CoA carboxylase carboxyl transferase subunit: GXW83_05345.
  Iminoaspartate <=> Quinolinate. Quinolinate + 2 H2O + Orthophosphate <=> Iminoaspartate + Glycerone phosphate (R04292, EC 2.5.1.72). Catalysed by quinolinate synthase: nadA (GXW83_08940).
  (8S)-3',8-Cyclo-7,8-dihydroguanosine 5'-triphosphate <=> Precursor Z. (8S)-3',8-Cyclo-7,8-dihydroguanosine 5'-triphosphate + H2O <=> Precursor Z + Diphosphate (R11372, EC 4.6.1.17). Catalysed by cyclic pyranopterin monophosphate synthase: moaC (GXW83_30880).
  dTDP-glucose <=> dTDP-4-oxo-6-deoxy-D-glucose. dTDP-glucose <=> dTDP-4-oxo-6-deoxy-D-glucose + H2O (R06513, EC 4.2.1.46). Catalysed by dTDP-glucose 4,6-dehydratase: rfbB (GXW83_30185).
  L-Glutamate + L-Cysteine <=> gamma-L-Glutamyl-L-cysteine. ATP + L-Glutamate + L-Cysteine <=> ADP + Orthophosphate + gamma-L-Glutamyl-L-cysteine (R00894, EC 6.3.2.2). Catalysed by glutamate---cysteine ligase: egtA (GXW83_18855).
  L-Serine + L-Homocysteine <=> L-Cystathionine. L-Serine + L-Homocysteine <=> L-Cystathionine + H2O (R01290, EC 4.2.1.22). Catalysed by cystathionine beta-synthase: GXW83_04255.
  Xanthosine 5'-phosphate <=> GMP. ATP + Xanthosine 5'-phosphate + Ammonia <=> AMP + Diphosphate + GMP (R01230, EC 6.3.5.2). Catalysed by GMP synthase (glutamine-hydrolysing): guaA (GXW83_29755).
  Xanthosine 5'-phosphate <=> GMP. ATP + Xanthosine 5'-phosphate + L-Glutamine + H2O <=> AMP + Diphosphate + GMP + L-Glutamate (R01231, EC 6.3.5.2). Catalysed by GMP synthase (glutamine-hydrolysing): guaA.
  (R)-2-Methylmalate <=> 2-Methylmaleate. (R)-2-Methylmalate <=> 2-Methylmaleate + H2O (R03896, EC 4.2.1.35). Catalysed by 3-isopropylmalate/(R)-2-methylmalate dehydratase small subunit: leuD (GXW83_27830).
  2-Methylmaleate <=> D-erythro-3-Methylmalate. 2-Methylmaleate + H2O <=> D-erythro-3-Methylmalate (R03898, EC 4.2.1.35). Catalysed by 3-isopropylmalate/(R)-2-methylmalate dehydratase small subunit: leuD.
  O-Phospho-L-serine <=> L-Serine. O-Phospho-L-serine + H2O <=> L-Serine + Orthophosphate (R00582, EC 3.1.3.3). Catalysed by phosphoserine phosphatase: serB (GXW83_25140).
  4-Aminobutanoate <=> Succinate semialdehyde. 4-Aminobutanoate + 2-Oxoglutarate <=> Succinate semialdehyde + L-Glutamate (R01648, EC 2.6.1.19). Catalysed by 4-aminobutyrate aminotransferase / (S)-3-amino-2-methylpropionate transaminase / 5-aminovalerate transaminase: gabT.
  alpha-Isopropylmalate <=> 2-Isopropylmaleate + H2O (R03968, EC 4.2.1.33). Catalysed by 3-isopropylmalate/(R)-2-methylmalate dehydratase small subunit: leuD.
  (2R,3S)-3-Isopropylmalate <=> 2-Isopropylmaleate + H2O (R04001, EC 4.2.1.33). Catalysed by 3-isopropylmalate/(R)-2-methylmalate dehydratase small subunit: leuD.
  Starch <=> D-Glucose 1-phosphate. Starch + Orthophosphate <=> Amylose + D-Glucose 1-phosphate (R02111, EC 2.4.1.1). Catalysed by 4-alpha-glucanotransferase: malQ (GXW83_06840).
  Ubiquinone + NADH + H+ => Ubiquinol + NAD+. Ubiquinone + NADH + H+ + 4 H+ <=> Ubiquinol + NAD+ + 4 H+ (R11945, EC 7.1.1.2). Catalysed by NADH-quinone oxidoreductase subunit F: nuoF (GXW83_03745); NADH-quinone oxidoreductase subunit L: nuoL (GXW83_03775).
  D-Ribose 5-phosphate + D-Glyceraldehyde 3-phosphate + L-Glutamine <=> Pyridoxal phosphate. D-Ribose 5-phosphate + D-Glyceraldehyde 3-phosphate + L-Glutamine <=> Pyridoxal phosphate + L-Glutamate + 3 H2O + Orthophosphate (R10089, EC 4.3.3.6). Catalysed by pyridoxal 5'-phosphate synthase pdxS subunit: pdxS (GXW83_12245); pyridoxal 5'-phosphate synthase pdxT subunit: pdxT (GXW83_12250).
  2-Oxoadipate <=> Glutaryl-CoA. 2-Oxoadipate + CoA + NAD+ <=> Glutaryl-CoA + CO2 + NADH + H+ (R01933, EC 1.2.1.-). Catalysed by dihydrolipoyl dehydrogenase: lpdA.
  Butanoyl-CoA <=> Crotonoyl-CoA. Butanoyl-CoA + NADP+ <=> Crotonoyl-CoA + NADPH + H+ (R09738, EC 1.3.1.86). Catalysed by crotonyl-CoA reductase: ccrA (GXW83_25345).
  3-Oxopropanoate <=> beta-Alanine. beta-Alanine + 2-Oxoglutarate <=> 3-Oxopropanoate + L-Glutamate (R00908, EC 2.6.1.19). Catalysed by 4-aminobutyrate aminotransferase / (S)-3-amino-2-methylpropionate transaminase / 5-aminovalerate transaminase: gabT.
  L-Glutamate <=> L-Glutamine. L-Glutamine + H2O <=> L-Glutamate + Ammonia (R00256, EC 6.3.5.5). Catalysed by carbamoyl-phosphate synthase large subunit: carB; carbamoyl-phosphate synthase small subunit: carA.
  2-Oxoglutarate <=> L-Glutamate. 2 L-Glutamate + NADP+ <=> L-Glutamine + 2-Oxoglutarate + NADPH + H+ (R00114, EC 1.4.1.13). Catalysed by glutamate synthase (NADPH) large chain: gltB.
  Acetaldehyde <=> Acetate. Acetaldehyde + NADP+ + H2O <=> Acetate + NADPH + H+ (R00711, EC 1.2.1.-). Catalysed by aldehyde dehydrogenase: GXW83_10905.
  Pyruvate <=> Acetyl-CoA. Pyruvate + CoA + NAD+ <=> Acetyl-CoA + CO2 + NADH + H+ (R00209, EC 1.2.1.104). Catalysed by pyruvate dehydrogenase E1 component: aceE (GXW83_07685); dihydrolipoyl dehydrogenase: lpdA.
  Phosphoenolpyruvate <=> Pyruvate. Nucleoside triphosphate + Pyruvate <=> NDP + Phosphoenolpyruvate (R02320, EC 2.7.1.40). Catalysed by pyruvate kinase: pyk.
  Enolpyruvoyl-2-diphospho-5'-guanosine <=> Dehydro coenzyme F420-0. Enolpyruvoyl-2-diphospho-5'-guanosine + 7,8-Didemethyl-8-hydroxy-5-deazariboflavin <=> GMP + Dehydro coenzyme F420-0 (R12648, EC 2.7.8.28). Catalysed by LPPG:FO 2-phospho-L-lactate transferase: GXW83_05540.
  2-Oxoglutarate <=> Succinyl-CoA. 2-Oxoglutarate + CoA + NAD+ <=> Succinyl-CoA + CO2 + NADH + H+ (R08549, EC 1.2.1.105). Catalysed by dihydrolipoyl dehydrogenase: lpdA.
  (S)-Methylmalonate semialdehyde <=> L-3-Aminoisobutanoate. L-3-Aminoisobutanoate + 2-Oxoglutarate <=> (S)-Methylmalonate semialdehyde + L-Glutamate (R04188, EC 2.6.1.22). Catalysed by 4-aminobutyrate aminotransferase / (S)-3-amino-2-methylpropionate transaminase / 5-aminovalerate transaminase: gabT.
  L-Phenylalanine <=> 2-Phenylacetamide. L-Phenylalanine + Oxygen <=> 2-Phenylacetamide + CO2 (R00698, EC 1.11.1.21). Catalysed by catalase-peroxidase: katG (GXW83_21695).
  4-Coumaryl alcohol <=> p-Hydroxyphenyl lignin (R04007, EC 1.11.1.21). Catalysed by catalase-peroxidase: katG.
  Coniferyl alcohol <=> Guaiacyl lignin (R02596, EC 1.11.1.21). Catalysed by catalase-peroxidase: katG.
  Sinapyl alcohol <=> Syringyl lignin (R03919, EC 1.11.1.21). Catalysed by catalase-peroxidase: katG.
  Itaconate <=> Itaconyl-CoA. ATP + Itaconate + CoA <=> ADP + Orthophosphate + Itaconyl-CoA (R02404, EC 6.2.1.5). Catalysed by succinyl-CoA synthetase alpha subunit: sucD; succinyl-CoA synthetase beta subunit: sucC.
  D-Fructose 6-phosphate <=> D-Fructose 1,6-bisphosphate. Diphosphate + D-Fructose 6-phosphate <=> Orthophosphate + D-Fructose 1,6-bisphosphate (R00764, EC 2.7.1.90). Catalysed by ATP-dependent phosphofructokinase / diphosphate-dependent phosphofructokinase: GXW83_11300.
  GDP <=> GTP. GTP + Pyruvate <=> GDP + Phosphoenolpyruvate (R00430, EC 2.7.1.40). Catalysed by pyruvate kinase: pyk.
  Guanine <=> GMP. GMP + Diphosphate <=> Guanine + 5-Phospho-alpha-D-ribose 1-diphosphate (R01229, EC 2.4.2.8). Catalysed by hypoxanthine phosphoribosyltransferase: hpt (GXW83_03085).
  Xanthine <=> Xanthosine 5'-phosphate. Xanthosine 5'-phosphate + Diphosphate <=> Xanthine + 5-Phospho-alpha-D-ribose 1-diphosphate (R02142, EC 2.4.2.8). Catalysed by hypoxanthine phosphoribosyltransferase: hpt.
  Tetrahydrofolate <=> 10-Formyltetrahydrofolate. 10-Formyltetrahydrofolate + H2O <=> Formate + Tetrahydrofolate (R00944, EC 3.5.1.10). Catalysed by formyltetrahydrofolate deformylase: purU (GXW83_03570).
  dATP <=> dADP. dATP + Pyruvate <=> dADP + Phosphoenolpyruvate (R01138, EC 2.7.1.40). Catalysed by pyruvate kinase: pyk.
  IMP <=> Hypoxanthine. IMP + Diphosphate <=> Hypoxanthine + 5-Phospho-alpha-D-ribose 1-diphosphate (R01132, EC 2.4.2.8). Catalysed by hypoxanthine phosphoribosyltransferase: hpt.
  3-Methyl-2-oxobutanoic acid <=> [Dihydrolipoyllysine-residue (2-methylpropanoyl)transferase] S-(2-methylpropanoyl)dihydrolipoyllysine. 3-Methyl-2-oxobutanoic acid + Enzyme N6-(lipoyl)lysine <=> [Dihydrolipoyllysine-residue (2-methylpropanoyl)transferase] S-(2-methylpropanoyl)dihydrolipoyllysine + CO2 (R01701, EC 1.2.4.4). Catalysed by 2-oxoisovalerate dehydrogenase E1 component subunit alpha: pdhA.
  2-Oxobutanoate <=> 2-(alpha-Hydroxypropyl)thiamine diphosphate. 2-Oxobutanoate + Thiamin diphosphate <=> 2-(alpha-Hydroxypropyl)thiamine diphosphate + CO2 (R10996, EC 1.2.4.4). Catalysed by 2-oxoisovalerate dehydrogenase E1 component subunit alpha: pdhA.
  2-(alpha-Hydroxypropyl)thiamine diphosphate <=> Enzyme N6-(S-propyldihydrolipoyl)lysine. 2-(alpha-Hydroxypropyl)thiamine diphosphate + Enzyme N6-(lipoyl)lysine <=> Enzyme N6-(S-propyldihydrolipoyl)lysine + Thiamin diphosphate (R10997, EC 1.2.4.4). Catalysed by 2-oxoisovalerate dehydrogenase E1 component subunit alpha: pdhA.
  (S)-3-Methyl-2-oxopentanoic acid <=> [Dihydrolipoyllysine-residue (2-methylpropanoyl)transferase] S-(2-methylbutanoyl)dihydrolipoyllysine. (S)-3-Methyl-2-oxopentanoic acid + Enzyme N6-(lipoyl)lysine <=> [Dihydrolipoyllysine-residue (2-methylpropanoyl)transferase] S-(2-methylbutanoyl)dihydrolipoyllysine + CO2 (R04225, EC 1.2.4.4). Catalysed by 2-oxoisovalerate dehydrogenase E1 component subunit alpha: pdhA.
  L-Serine <=> L-Cysteine. L-Serine + Hydrogen sulfide <=> L-Cysteine + H2O (R00891, EC 4.2.1.22). Catalysed by cystathionine beta-synthase: GXW83_04255.
  3-Hydroxyanthranilate <=> Cinnavalininate. 2 3-Hydroxyanthranilate + 4 Oxygen <=> Cinnavalininate + 2 Superoxide + 2 Hydrogen peroxide + 2 H+ (R02670, EC 1.11.1.21). Catalysed by catalase-peroxidase: katG.
  Nicotinate D-ribonucleotide <=> Deamino-NAD+. Deamino-NAD+ + H2O <=> AMP + Nicotinate D-ribonucleotide (R03004, EC 3.6.1.22). Catalysed by NAD+ diphosphatase: nudC (GXW83_05100).
  dGDP <=> dGTP. dGTP + Pyruvate <=> dGDP + Phosphoenolpyruvate (R01858, EC 2.7.1.40). Catalysed by pyruvate kinase: pyk.
  Links Enzyme N6-(lipoyl)lysine + 4-Methyl-2-oxopentanoate and [Dihydrolipoyllysine-residue (2-methylpropanoyl)transferase] S-(3-methylbutanoyl)dihydrolipoyllysine. 4-Methyl-2-oxopentanoate + Enzyme N6-(lipoyl)lysine <=> [Dihydrolipoyllysine-residue (2-methylpropanoyl)transferase] S-(3-methylbutanoyl)dihydrolipoyllysine + CO2 (R01702, EC 1.2.4.4). Catalysed by 2-oxoisovalerate dehydrogenase E1 component subunit alpha: pdhA.
  Thymine <=> Thymidine. Thymidine + Orthophosphate <=> Thymine + 2-Deoxy-D-ribose 1-phosphate (R01570, EC 2.4.2.4). Catalysed by thymidine phosphorylase: GXW83_29480.
  Maltose <=> D-Glucose. Amylose + n D-Glucose <=> n Maltose (R05196, EC 2.4.1.25). Catalysed by 4-alpha-glucanotransferase: malQ.
  D-Tagatose 6-phosphate <=> D-Tagatose 1,6-bisphosphate. D-Tagatose 6-phosphate + ATP <=> D-Tagatose 1,6-bisphosphate + ADP (R03236, EC 2.7.1.11). Catalysed by ATP-dependent phosphofructokinase / diphosphate-dependent phosphofructokinase: GXW83_11300.
  sn-Glycerol 3-phosphate <=> Glycerol. ATP + Glycerol <=> ADP + sn-Glycerol 3-phosphate (R00847, EC 2.7.1.30). Catalysed by glycerol kinase: glpK (GXW83_19245).
  Nicotinamide D-ribonucleotide <=> NAD+. NAD+ + H2O <=> AMP + Nicotinamide D-ribonucleotide (R00103, EC 3.6.1.22). Catalysed by NAD+ diphosphatase: nudC.
  L-Rhamnose <=> L-Rhamnulose (R02437, EC 5.3.1.14). Catalysed by L-rhamnose isomerase / sugar isomerase: rhaI (GXW83_24615).
  Deoxyuridine <=> Uracil. Deoxyuridine + Orthophosphate <=> Uracil + 2-Deoxy-D-ribose 1-phosphate (R02484, EC 2.4.2.4). Catalysed by thymidine phosphorylase: GXW83_29480.
  Undecaprenyl-diphospho-N-acetylmuramoyl-(N-acetylglucosamine)-L-alanyl-gamma-D-glutamyl-L-lysyl-D-alanyl-D-alanine <=> Undecaprenyl-diphospho-N-acetylmuramoyl-(N-acetylglucosamine)-L-alanyl-D-isoglutaminyl-L-lysyl-D-alanyl-D-alanine. ATP + Undecaprenyl-diphospho-N-acetylmuramoyl-(N-acetylglucosamine)-L-alanyl-gamma-D-glutamyl-L-lysyl-D-alanyl-D-alanine + Ammonia <=> ADP + Orthophosphate + Undecaprenyl-diphospho-N-acetylmuramoyl-(N-acetylglucosamine)-L-alanyl-D-isoglutaminyl-L-lysyl-D-alanyl-D-alanine (R05030, EC 6.3.5.13). Catalysed by lipid II isoglutaminyl synthase (glutamine-hydrolysing): GXW83_11310.
  Cyanate <=> Carbamate. Cyanate + H+ + HCO3- <=> CO2 + Carbamate (R03546, EC 4.2.1.104). Catalysed by cyanate lyase: cynS (GXW83_18060).
  Carbamate <=> Carbamoyl phosphate. ATP + Carbamate <=> ADP + Carbamoyl phosphate (R01395, EC 6.3.5.5). Catalysed by carbamoyl-phosphate synthase large subunit: carB; carbamoyl-phosphate synthase small subunit: carA.
  Glutaminyl-tRNA <=> L-Glutamyl-tRNA(Gln). Glutaminyl-tRNA + L-Glutamate + Orthophosphate + ADP <=> L-Glutamyl-tRNA(Gln) + L-Glutamine + ATP + H2O (R03905, EC 6.3.5.7). Catalysed by aspartyl-tRNA(Asn)/glutamyl-tRNA(Gln) amidotransferase subunit B: gatB (GXW83_28030).
  Selenohomocysteine <=> L-Selenomethionine. Selenohomocysteine + 5-Methyltetrahydropteroyltri-L-glutamate <=> L-Selenomethionine + Tetrahydropteroyltri-L-glutamate (R09365, EC 2.1.1.14). Catalysed by 5-methyltetrahydropteroyltriglutamate--homocysteine methyltransferase: metE.
  (S)-2-Aminobutanoate <=> gamma-L-Glutamyl-L-2-aminobutyrate. ATP + L-Glutamate + (S)-2-Aminobutanoate <=> ADP + Orthophosphate + gamma-L-Glutamyl-L-2-aminobutyrate (R10993, EC 6.3.2.2). Catalysed by glutamate---cysteine ligase: egtA.

Other genes on the map
  atpD (GXW83_29010): F-type H+/Na+-transporting ATPase subunit beta [K02112; EC 7.1.2.2, 7.2.2.1]

The pathway described above: Metabolic pathways - Streptacidiphilus sp. PB12-B1b
KEGG pathway stpz01100
Class: Pathway map

Modules complete in this genome
  De novo purine biosynthesis, PRPP + glutamine => IMP (M00048)
  NADH:quinone oxidoreductase, prokaryotes (M00144)
  Citrate cycle, second carbon oxidation, 2-oxoglutarate => oxaloacetate (M00011)
  Isoleucine biosynthesis, threonine => 2-oxobutanoate => isoleucine (M00570)
  F-type ATPase, prokaryotes and chloroplasts (M00157)
  UDP-GlcNAc biosynthesis, prokaryotes, Fru-6P => UDP-GlcNAc (M00909)
  Pyridoxal phosphate biosynthesis, R5P + glyceraldehyde-3P + glutamine => pyridoxal-P (M00916)
  UDP-MurNAc biosynthesis, Fru-6P => UDP-MurNAc (M00995)
  Ornithine-ammonia cycle (M00978)
